Amino sugar and nucleotide sugar metabolism in Enterobacter cloacae subsp. cloacae ENHKU01
Subsystem of Path2Models BMID000000142798, a genome-scale metabolic model of Enterobacter cloacae subsp. cloacae ENHKU01. It holds 47 reactions and 47 genes.
The model assigns no subsystems; reactions are grouped by the KEGG pathway of their KEGG reaction, so a group may be only a fragment of its pathway. Arrows are two-way because the pipeline did not curate directions.

1. GDP-L-fucose:NADP+ 4-oxidoreductase (3,5-epimerizing) (MNXR2597_i), EC 1.1.1.271
   H(+) + GDP-4-dehydro-6-deoxy-alpha-D-mannose(2-) + NADPH ⇌ GDP-beta-L-fucose(2-) + NADP(+)  (intracellular)
   Genes: ECENHK_14680

2. UDP-N-acetylmuramate:NADP+ oxidoreductase (MNXR55988_i), EC 1.1.1.158
   H(+) + UDP-N-acetyl-3-O-(1-carboxylatovinyl)-alpha-D-glucosamine + NADPH ⇌ NADP(+) + UDP-N-acetyl-alpha-D-muramate  (intracellular)
   Genes: ECENHK_21105

3. UDP-N-acetylmuramate:NADP+ oxidoreductase (MNXR56251_i), EC 1.1.1.158
   H(+) + NADH(2-) + UDP-N-acetyl-3-O-(1-carboxylatovinyl)-alpha-D-glucosamine ⇌ UDP-N-acetyl-alpha-D-muramate + NAD(+)  (intracellular)
   Genes: ECENHK_21105

4. UDP-glucose:NAD+ 6-oxidoreductase (MNXR24865_i), EC 1.1.1.22
   H2O + UDP-D-glucose(2-) + 2 NAD(+) ⇌ 3 H(+) + 2 NADH(2-) + UDP-alpha-D-glucuronate(3-)  (intracellular)
   Genes: ECENHK_14550

5. UDP-N-acetyl-D-mannosamine:NAD+ 1-oxidoreductase (MNXR55975_i), EC 1.1.1.336
   H2O + 2 NAD(+) + UDP-N-acetyl-alpha-D-mannosamine ⇌ 3 H(+) + 2 NADH(2-) + UDP-N-acetyl-alpha-D-mannosaminouronate  (intracellular)
   Genes: ECENHK_21410

6. R07658 (MNXR5228_i), EC 1.1.1.305
   NAD(+) + UDP-alpha-D-glucuronate(3-) ⇌ NADH(2-) + CO(2) + UDP-beta-L-threo-pentopyranos-4-ulose(2-)  (intracellular)
   Genes: ECENHK_20885

7. R07659 (MNXR32552_i), EC 2.6.1.87
   UDP-4-amino-4-deoxy-beta-L-arabinose + 2-oxoglutarate ⇌ UDP-beta-L-threo-pentopyranos-4-ulose(2-) + L-glutamate  (intracellular)
   Genes: ECENHK_20895

8. L-glutamine:D-fructose-6-phosphate isomerase (deaminating) (MNXR37162_i), EC 2.6.1.16
   L-glutamine zwitterion + beta-D-fructofuranose 6-phosphate(2-) ⇌ 2-ammonio-2-deoxy-D-glucopyranose 6-phosphate(1-) + L-glutamate  (intracellular)
   Genes: ECENHK_00135 or ECENHK_06450 or ECENHK_08710

9. D-glucosamine-6-phosphate aminohydrolase (ketol isomerizing) (MNXR37125_i), EC 3.5.99.6
   H2O + 2-ammonio-2-deoxy-D-glucopyranose 6-phosphate(1-) ⇌ NH4(+) + beta-D-fructofuranose 6-phosphate(2-)  (intracellular)
   Genes: ECENHK_06450 or ECENHK_08710 or ECENHK_00135

10. alpha-D-Glucose 6-phosphate ketol-isomerase (MNXR35757_i), EC 5.3.1.9
   beta-D-fructofuranose 6-phosphate(2-) ⇌ alpha-D-glucose 6-phosphate(2-)  (intracellular)
   Genes: ECENHK_01330

11. Protein-N(pai)-phosphohistidine:sugar N(pai)-phosphotransferase (MNXR15133_i), EC 2.7.1.69
   2 H(+) + alpha-D-glucose 6-phosphate(2-) + Protein histidine ⇌ D-glucopyranose + Protein N(pi)-phospho-L-histidine  (intracellular)
   Genes: ECENHK_08610 or ECENHK_09710 or ECENHK_16045 or ECENHK_16480 or ECENHK_17785

12. Protein-N(pai)-phosphohistidine:sugar N(pai)-phosphotransferase (MNXR15097_i), EC 2.7.1.69
   2 H(+) + D-mannopyranose 6-phosphate(2-) + Protein histidine ⇌ D-mannopyranose + Protein N(pi)-phospho-L-histidine  (intracellular)
   Genes: ECENHK_13460 or ECENHK_13465 or ECENHK_13470

13. Protein-N(pai)-phosphohistidine:sugar N(pai)-phosphotransferase (MNXR18215_i), EC 2.7.1.69
   2 H(+) + N-acetyl-beta-muramate 6-phosphate + Protein histidine ⇌ N-acetylmuramate + Protein N(pi)-phospho-L-histidine  (intracellular)
   Genes: ECENHK_16045

14. Protein-N(pai)-phosphohistidine:sugar N(pai)-phosphotransferase (MNXR15098_i), EC 2.7.1.69
   2 H(+) + 2-ammonio-2-deoxy-D-glucopyranose 6-phosphate(1-) + Protein histidine ⇌ 2-ammonio-2-deoxy-D-glucopyranose + Protein N(pi)-phospho-L-histidine  (intracellular)
   Genes: ECENHK_05515

15. Protein-N(pai)-phosphohistidine:sugar N(pai)-phosphotransferase (MNXR15961_i), EC 2.7.1.69
   2 H(+) + N-acetyl-D-glucosamine 6-phosphate + Protein histidine ⇌ N-acetyl-D-glucosamine + Protein N(pi)-phospho-L-histidine  (intracellular)
   Genes: ECENHK_06455

16. chitobiose N-acetylglucosaminohydrolase (MNXR5635_i), EC 3.2.1.52
   N,N'-diacetylchitobiose + H2O ⇌ 2 N-acetyl-D-glucosamine  (intracellular)
   Genes: ECENHK_02520 or ECENHK_08645

17. D-Mannitol:NAD+ 2-oxidoreductase (MNXR35573_i), EC 3.2.1.14
   H2O + chitin ⇌ N-acetyl-D-glucosamine + chitin  (intracellular)
   Genes: ECENHK_07430 or ECENHK_08915

18. [1,4-(N-Acetyl-beta-D-glucosaminyl)]n glycanohydrolase (MNXR35709_i), EC 3.2.1.14
   H2O + chitin ⇌ N-acetyl-D-glucosaminide + chitin  (intracellular)
   Genes: ECENHK_07430 or ECENHK_08915

19. ATP:D-mannose 6-phosphotransferase (MNXR2949_i), EC 2.7.1.1, 2.7.1.7
   H(+) + D-mannopyranose 6-phosphate(2-) + ADP ⇌ D-mannopyranose + ATP  (intracellular)
   Genes: ECENHK_13460 or ECENHK_13465 or ECENHK_13470

20. alpha-D-Glucose 1-phosphate 1,6-phosphomutase (MNXR34277_i), EC 5.4.2.10, 5.4.2.2, 5.4.2.5, 5.4.2.6, 5.4.2.8
   alpha-D-glucose 6-phosphate(2-) ⇌ alpha-D-glucose 1-phosphate(2-)  (intracellular)
   Genes: ECENHK_06500

21. UTP:alpha-D-glucose-1-phosphate uridylyltransferase (MNXR37123_i), EC 2.7.7.9
   H(+) + diphosphate(3-) + UDP-D-glucose(2-) ⇌ H(+) + UTP (3-) + alpha-D-glucose 1-phosphate(2-)  (intracellular)
   Genes: ECENHK_12825 or ECENHK_14630

22. UDP-glucose:alpha-D-galactose-1-phosphate uridylyltransferase (MNXR56013_i), EC 2.7.7.12
   alpha-D-galactose 1-phosphate(2-) + UDP-D-glucose(2-) ⇌ alpha-D-glucose 1-phosphate(2-) + UDP-alpha-D-galactose  (intracellular)
   Genes: ECENHK_06745

23. ATP:alpha-D-glucose-1-phosphate adenylyltransferase (MNXR33815_i), EC 2.7.7.27
   H(+) + ATP + alpha-D-glucose 1-phosphate(2-) ⇌ diphosphate(3-) + ADP-D-glucose  (intracellular)
   Genes: ECENHK_20810

24. GTP:alpha-D-mannose-1-phosphate guanylyltransferase (MNXR3412_i), EC 2.7.7.13
   H(+) + GTP + alpha-D-mannose 1-phosphate(2-) ⇌ diphosphate(3-) + GDP-alpha-D-mannose  (intracellular)
   Genes: ECENHK_14665

25. GDP-mannose 4,6-hydro-lyase (GDP-4-dehydro-6-deoxy-D-mannose-forming) (MNXR2783_i), EC 4.2.1.47
   H2O + GDP-4-dehydro-6-deoxy-alpha-D-mannose(2-) ⇌ GDP-alpha-D-mannose  (intracellular)
   Genes: ECENHK_14685

26. GDP:D-mannose-1-phosphate guanylyltransferase (MNXR55693_i), EC 2.7.7.22
   H(+) + GDP-alpha-D-mannose + phosphate ⇌ H(+) + GDP(2-) + alpha-D-mannose 1-phosphate(2-)  (intracellular)
   Genes: ECENHK_14665

27. UTP:N-acetyl-alpha-D-glucosamine-1-phosphate uridylyltransferase (MNXR5200_i), EC 2.7.7.23
   H(+) + diphosphate(3-) + UDP-N-acetyl-alpha-D-glucosamine(2-) ⇌ H(+) + UTP (3-) + N-acetyl-alpha-D-glucosamine 1-phosphate(2-)  (intracellular)
   Genes: ECENHK_00130

28. Acetyl-CoA:D-glucosamine-1-phosphate N-acetyltransferase (MNXR2417_i), EC 2.3.1.157
   H(+) + CoA + N-acetyl-alpha-D-glucosamine 1-phosphate(2-) ⇌ acetyl-CoA(4-) + alpha-D-glucosamine 1-phosphate(1-)  (intracellular)
   Genes: ECENHK_00130

29. acetyl-CoA:D-glucosamine-6-phosphate N-acetyltransferase (MNXR375_i), EC 2.3.1.4
   H(+) + CoA + N-acetyl-D-glucosamine 6-phosphate ⇌ acetyl-CoA(4-) + 2-ammonio-2-deoxy-D-glucopyranose 6-phosphate(1-)  (intracellular)
   Genes: ECENHK_06445

30. N-Acetyl-D-glucosamine-6-phosphate amidohydrolase (MNXR542_i), EC 3.5.1.25
   H2O + N-acetyl-D-glucosamine 6-phosphate ⇌ acetate + 2-ammonio-2-deoxy-D-glucopyranose 6-phosphate(1-)  (intracellular)
   Genes: ECENHK_06445

31. D-Glucosamine 1-phosphate 1,6-phosphomutase (MNXR4183_i), EC 5.4.2.10, 5.4.2.2
   alpha-D-glucosamine 1-phosphate(1-) ⇌ 2-ammonio-2-deoxy-D-glucopyranose 6-phosphate(1-)  (intracellular)
   Genes: ECENHK_19590

32. UTP:alpha-D-galactose-1-phosphate uridylyltransferase (MNXR55540_i), EC 2.7.7.10
   H(+) + diphosphate(3-) + UDP-alpha-D-galactose ⇌ H(+) + UTP (3-) + alpha-D-galactose 1-phosphate(2-)  (intracellular)
   Genes: ECENHK_06745

33. ATP:D-galactose 1-phosphotransferase (MNXR32659_i), EC 2.7.1.6
   H(+) + alpha-D-galactose 1-phosphate(2-) + ADP ⇌ ATP + D-galactopyranose  (intracellular)
   Genes: ECENHK_06740

34. UDP-glucose 4-epimerase (MNXR55998_i), EC 5.1.3.2
   UDP-D-glucose(2-) ⇌ UDP-alpha-D-galactose  (intracellular)
   Genes: ECENHK_06750

35. ATP:alpha-D-glucose 6-phosphotransferase (MNXR14890_i), EC 2.7.1.1, 2.7.1.2
   H(+) + alpha-D-glucose 6-phosphate(2-) + ADP ⇌ ATP + alpha-D-glucose  (intracellular)
   Genes: ECENHK_15920

36. Polyphosphate:D-glucose 6-phosphotransferase (MNXR14977_i), EC 2.7.1.63
   an oligophosphate + alpha-D-glucose ⇌ an oligophosphate + alpha-D-glucose 6-phosphate(2-)  (intracellular)
   Genes: ECENHK_15920

37. ATP:D-fructose 6-phosphotransferase (MNXR35952_i), EC 2.7.1.1, 2.7.1.4
   H(+) + ADP + beta-D-fructofuranose 6-phosphate(2-) ⇌ beta-D-fructofuranose + ATP  (intracellular)
   Genes: ECENHK_04920 or ECENHK_11310

38. D-mannose-6-phosphate aldose-ketose-isomerase (MNXR35641_i), EC 5.3.1.8
   beta-D-fructofuranose 6-phosphate(2-) ⇌ D-mannopyranose 6-phosphate(2-)  (intracellular)
   Genes: ECENHK_09725

39. UDP-glucuronate 4-epimerase (MNXR5459_i), EC 5.1.3.6
   UDP-alpha-D-galacturonate ⇌ UDP-alpha-D-glucuronate(3-)  (intracellular)
   Genes: ECENHK_14545

40. UDP-N-acetyl-D-glucosamine 2-epimerase (MNXR55977_i), EC 3.2.1.-, 3.2.1.183, 5.1.3.14
   H2O + UDP-N-acetyl-alpha-D-glucosamine(2-) ⇌ H(+) + UDP + N-acetyl-alpha-D-mannosamine  (intracellular)
   Genes: ECENHK_21415

41. R07660 (MNXR5267_i), EC 2.1.2.13
   H(+) + UDP-4-deoxy-4-formamido-beta-L-arabinose + (6S)-5,6,7,8-tetrahydrofolate ⇌ UDP-4-amino-4-deoxy-beta-L-arabinose + 10-formyltetrahydrofolate(2-)  (intracellular)
   Genes: ECENHK_20885

42. UDP-4-deoxy-4-formamido-L-arabinose:undecaprenyl-phosphate 4-deoxy-4-formamido-L-arabinosyltransferase (MNXR57352_i), EC 2.4.2.-, 2.7.8.30, 2.7.8.-
   UDP-4-deoxy-4-formamido-beta-L-arabinose + ditrans,octacis-undecaprenyl phosphate ⇌ 4-deoxy-4-formamido-alpha-L-arabinopyranosyl di-trans,octa-cis-undecaprenyl phosphate + UDP  (intracellular)
   Genes: ECENHK_20890

43. UDP-N-acetyl-D-glucosamine 2-epimerase (MNXR55976_i), EC 5.1.3.14
   UDP-N-acetyl-alpha-D-glucosamine(2-) ⇌ UDP-N-acetyl-alpha-D-mannosamine  (intracellular)
   Genes: ECENHK_21415

44. Phosphoenolpyruvate:UDP-N-acetyl-D-glucosamine 1-carboxyvinyl-transferase (MNXR55980_i), EC 2.5.1.7
   UDP-N-acetyl-alpha-D-glucosamine(2-) + phosphoenolpyruvate ⇌ UDP-N-acetyl-3-O-(1-carboxylatovinyl)-alpha-D-glucosamine + phosphate  (intracellular)
   Genes: ECENHK_19665

45. N-Acetyl-D-glucosamine 6-phosphate 2-epimerase (MNXR55038_i), EC 5.1.3.9
   N-acetyl-D-glucosamine 6-phosphate ⇌ N-acetyl-D-mannosamine-6-phosphate  (intracellular)
   Genes: ECENHK_17780

46. N-acetylmuramate 6-phosphate hydro-lyase (N-acetyl-D-glucosamine 6-phosphate forming) (MNXR393_i), EC 4.2.1.126
   (R)-lactate + N-acetyl-D-glucosamine 6-phosphate ⇌ N-acetyl-beta-muramate 6-phosphate + H2O  (intracellular)
   Genes: ECENHK_16645

47. D-xylose xylohydrolase (MNXR14817_i), EC 3.2.1.37
   H2O + 1,4-beta-D-Xylan ⇌ D-xylose + 1,4-beta-D-Xylan  (intracellular)
   Genes: ECENHK_02590